L-methionine biosynthesis I in an organism or community that the file does not name
Subsystem of filtered-Reactions.tbl (DriesClose/Validation-PaRMMoSaHN), a genome-scale metabolic model of an organism or community that the file does not name. It holds 19 reactions and 5 genes.

1. Succinyl-CoA:L-homoserine O-succinyltransferase, EC 2.3.1.46
   Succinyl-CoA + L-Homoserine → CoA + O-Succinyl-L-homoserine  (cytosol)
   Genes: MAHDIM_11170

2. O-Succinyl-L-homoserine succinate-lyase (adding cysteine), EC 2.5.1.48
   H+ + Cystathionine + Succinate ⇌ L-Cysteine + O-Succinyl-L-homoserine  (cytosol)
   Genes: MAHDIM_00730 or MAHDIM_04655 or MAHDIM_11165

3. L-Cysteine hydrogen-sulfide-lyase (deaminating; pyruvate-forming), EC 4.4.1.1, 4.2.1.15
   H2O + L-Cysteine → H+ + Pyruvate + NH3 + H2S  (cytosol)
   Genes: MAHDIM_00730 or MAHDIM_04655 or MAHDIM_11165

4. L-Cystine L-Cysteine-lyase (deaminating), EC 4.4.1.1, 4.2.1.15
   H2O + L-Cystine ⇌ Pyruvate + NH3 + Thiocysteine  (cytosol)
   Genes: MAHDIM_00730 or MAHDIM_04655 or MAHDIM_11165

5. O4-succinyl-L-homoserine:hydrogen sulfide S-(3-amino-3-carboxypropyl)transferase, EC 2.5.1.48
   H2S + O-Succinyl-L-homoserine ⇌ Homocysteine + Succinate  (cytosol)
   Genes: MAHDIM_00730 or MAHDIM_04655 or MAHDIM_11165

6. O4-succinyl-L-homoserine:L-selenocysteine Se-(3-amino-3-carboxypropyl)transferase, EC 2.5.1.48
   Selenocysteine + O-Succinylhomoserine ⇌ H+ + Succinate + Selenocystathionine  (cytosol)
   Genes: MAHDIM_00730 or MAHDIM_04655 or MAHDIM_11165

7. O-Succinyl-L-homoserine succinate-lyase (adding cysteine), EC 2.5.1.48
   L-Cysteine + O-Succinyl-L-homoserine ⇌ H+ + Succinate + (2R)-2-azaniumyl-4-{[(2R)-2-azaniumyl-2-carboxylatoethyl]sulfanyl}butanoate  (cytosol)
   Genes: MAHDIM_00730 or MAHDIM_04655 or MAHDIM_11165

8. L-cystathionine L-homocysteine-lyase (deaminating; pyruvate-forming), EC 4.4.1.13, 4.4.1.6, 4.4.1.8
   H2O + (2R)-2-azaniumyl-4-{[(2R)-2-azaniumyl-2-carboxylatoethyl]sulfanyl}butanoate → Pyruvate + NH3 + Homocysteine  (cytosol)
   Genes: MAHDIM_00730 or MAHDIM_04655

9. 5-Methyltetrahydropteroyltri-L-glutamate:L-homocysteine S-methyltransferase, EC 2.1.1.14
   Homocysteine + 5-Methyltetrahydropteroyltri-L-glutamate → L-Methionine + Tetrahydropteroyltri-L-glutamate  (cytosol)
   Genes: MAHDIM_07165

10. 5-methyltetrahydropteroyltri-L-glutamate:L-selenohomocysteine Se-methyltransferase, EC 2.1.1.14
   5-Methyltetrahydropteroyltri-L-glutamate + Selenohomocysteine ⇌ Tetrahydropteroyltri-L-glutamate + Selenomethionine  (cytosol)
   Genes: MAHDIM_07165

11. Selenocystathionine L-homocysteine-lyase (deaminating), EC 4.4.1.13, 4.4.1.6, 4.4.1.8
   H2O + Selenocystathionine → Pyruvate + NH3 + Selenohomocysteine  (cytosol)
   Genes: MAHDIM_00730 or MAHDIM_04655

12. O-Acetylhomoserine succinate-lyase (adding cysteine), EC 2.5.1.48
   Selenocysteine + O-Acetylhomoserine ⇌ H+ + Acetate + Selenocystathionine  (cytosol)
   Genes: MAHDIM_00730 or MAHDIM_04655 or MAHDIM_11165

13. O-Acetyl-L-homoserine succinate-lyase (adding cysteine), EC 2.5.1.48
   O-Acetyl-L-homoserine + L-Cysteine ⇌ H+ + Acetate + Cystathionine  (cytosol)
   Genes: MAHDIM_00730 or MAHDIM_04655 or MAHDIM_11165

14. Cystathionine L-homocysteine-lyase (deaminating), EC 4.4.1.13, 4.4.1.6, 4.4.1.8
   H2O + Cystathionine → Pyruvate + NH3 + Homocysteine  (cytosol)
   Genes: MAHDIM_00730 or MAHDIM_04655

15. O-phosphorylhomoserine:selenocysteine Se-(3-amino-3-carboxypropyl)transferase, EC 2.5.1.48
   Selenocysteine + O-Phosphorylhomoserine ⇌ Phosphate + H+ + Selenocystathionine  (cytosol)
   Genes: MAHDIM_00730 or MAHDIM_04655 or MAHDIM_11165

16. O-succinylhomoserine lyase (methanethiol), EC 2.5.1.48
   MTTL + O-Succinyl-L-homoserine → H+ + L-Methionine + Succinate  (cytosol)
   Genes: MAHDIM_00730 or MAHDIM_04655 or MAHDIM_11165

17. S-Alkyl-L-cysteine alkylthiol-lyase (deaminating), EC 4.4.1.13, 4.4.1.6, 4.4.1.8
   H2O + H+ + S-Alkyl-L-cysteine → Pyruvate + NH3 + Alkyl thiol  (cytosol)
   Genes: MAHDIM_00730 or MAHDIM_04655

18. RS-CH2-CH(NH3+)COO- thiol-lyase (deaminating), EC 4.4.1.13, 4.4.1.6, 4.4.1.8
   H2O + H+ + S-Aryl-L-cysteine → Pyruvate + NH3 + RSH  (cytosol)
   Genes: MAHDIM_00730 or MAHDIM_04655

19. O-phosphorylhomoserine:selenocysteine Se-(3-amino-3-carboxypropyl)transferase, EC 2.5.1.48
   O-Phospho-L-homoserine + Selenocysteine → Phosphate + Selenocystathionine  (cytosol)
   Genes: MAHDIM_00730 or MAHDIM_04655 or MAHDIM_11165